Lactobacillus plantarum strain RI-513 (Tjmoutinho/Lactobacillus), a genome-scale metabolic model of Lactiplantibacillus plantarum: subsystems with one or two reactions
The model file names no subsystems; reactions are grouped by the subsystem or pathway that their identifiers have in BiGG, VMH, KEGG or MetaCyc, so a group may be only a fragment of its pathway.

Biosynthesis of siderophore group nonribosomal peptides
1. Isochorismate pyruvate-hydrolase (rxn02177_c), EC 3.3.2.1
   H2O + Isochorismate => Pyruvate + 2,3-Dihydroxy-2,3-dihydrobenzoate  (cytosol)
   Genes: 1590_._382_._peg_._3002

Limonene and pinene degradation
1. trans-2-Methyl-5-isopropylhexa-2,5-dienal dehydrogenase (rxn04271_c), EC 1.2.1.-
   H2O + NAD + trans-2-Methyl-5-isopropylhexa-2,5-dienal <=> NADH + 2 H+ + trans-2-Methyl-5-isopropylhexa-2,5-dienoic acid  (cytosol)
   Genes: 1590_._382_._peg_._522
2. cis-2-Methyl-5-isopropylhexa-2,5-dienal dehydrogenase (rxn04270_c), EC 1.2.1.-
   H2O + NAD + cis-2-Methyl-5-isopropylhexa-2,5-dienal <=> NADH + 2 H+ + cis-2-Methyl-5-isopropylhexa-2,5-dienoic acid  (cytosol)
   Genes: 1590_._382_._peg_._522

S-adenosyl-L-methionine cycle I
1. S-ribosylhomocysteine lyase (rxn05958_c), EC 4.4.1.21
   S-Ribosylhomocysteine => Homocysteine + 4-5-dihydroxy-2-3-pentanedione  (cytosol)
   Genes: 1590_._382_._peg_._2095

superpathway of purines degradation in plants
1. Guanosine aminohydrolase (rxn01547_c), EC 3.5.4.15
   H2O + H+ + Guanosine <=> NH3 + Xanthosine  (cytosol)
   Genes: 1590_._382_._peg_._537

homospermidine biosynthesis
1. Spermidine:putrescine 4-aminobutyltransferase (propane-1,3-diamine-forming) (rxn01405_c), EC 2.5.1.44, 2.5.1.45
   Putrescine + Spermidine <=> 1,3-Propanediamine + Homospermidine  (cytosol)
   Genes: 1590_._382_._peg_._1824

(aminomethyl)phosphonate degradation
1. diphosphate phosphohydrolase (rxn00001_c), EC 3.6.1.1
   H2O + PPi => 2 Phosphate + H+  (cytosol)
   Genes: 1590_._382_._peg_._3168

Tropane, piperidine and pyridine alkaloid biosynthesis
1. Putrescine:putrescine 4-aminobutyltransferase (ammonia-forming) (rxn00015_c), EC 2.5.1.44
   2 Putrescine <=> NH3 + Homospermidine  (cytosol)
   Genes: 1590_._382_._peg_._1824

Ascorbate and aldarate metabolism
1. galactarate hydro-lyase (5-dehydro-4-deoxy-D-glucarate-forming) (rxn03887_c), EC 4.2.1.42
   D-Mucic acid => H2O + 5-Dehydro-4-deoxy-D-glucarate  (cytosol)
   Genes: 1590_._382_._peg_._2719
2. rxn07493 (rxn07493_c), EC 2.7.7.-, 2.7.7.69
   Phosphate + H+ + GDP-L-galactose <=> GDP + L-Galactose 1-phosphate  (cytosol)
   Genes: 1590_._382_._peg_._3198

2-deoxy-D-glucose 6-phosphate degradation
1. 2-deoxy-D-gluconate 3-dehydrogenase (rxn02842_c), EC 1.1.1.125
   NAD + 2-Deoxy-D-gluconate <=> NADH + H+ + 3-Dehydro-2-deoxy-D-gluconate  (cytosol)
   Genes: 1590_._382_._peg_._11

pyruvate fermentation to opines
1. N-(D-1-carboxyethyl)-beta-alanine:NAD+ oxidoreductase (beta-alanine-forming) (rxn00655_c), EC 1.5.1.26
   H2O + NAD + beta-Alanopine <=> NADH + Pyruvate + H+ + beta-Alanine  (cytosol)
   Genes: 1590_._382_._peg_._3194

L-proline biosynthesis II (from arginine)
1. L-Citrulline N5-carbamoyldihydrolase (rxn00465_c), EC 3.5.1.20
   H2O + 2 H+ + Citrulline <=> CO2 + NH3 + Ornithine  (cytosol)
   Genes: 1590_._382_._peg_._1364 or 1590_._382_._peg_._521 or 1590_._382_._peg_._585 or 1590_._382_._peg_._768

poly(ribitol phosphate) wall teichoic acid biosynthesis I (B. subtilis)
1. UDP-N-acetyl-D-mannosamine:N-acetyl-beta-D-glucosaminyldiphosphoundecaprenol beta-1,4-N-acetylmannosaminyltransferase (rxn03852_c), EC 2.4.1.187
   UDP-N-acetyl-D-mannosamine + Undecaprenyl diphospho N-acetyl-glucosamine <=> UDP + N-Acetyl-beta-D-mannosaminyl-1,4-N-acetyl-D- glucosaminyldiphosphoundecaprenol  (cytosol)
   Genes: 1590_._382_._peg_._1610

fructan biosynthesis
1. sucrose:sucrose 1'-beta-D-fructosyltransferase (rxn00012_c), EC 2.4.1.99
   2 Sucrose <=> D-Glucose + 1F-beta-D-Fructosylsucrose  (cytosol)
   Genes: 1590_._382_._peg_._1478 or 1590_._382_._peg_._1611

glycerol degradation I
1. glycerol transport in/out via diffusion reversible (rxn05581_c)
   Glycerol [cytosol] <=> Glycerol [extracellular]
   Genes: 1590_._382_._peg_._1132 or 1590_._382_._peg_._1870 or 1590_._382_._peg_._249 or 1590_._382_._peg_._2707 or 1590_._382_._peg_._327

citrate lyase activation
1. ATP:3'-dephospho-CoA 5-triphosphoribosyltransferase (rxn09320_c), EC 2.4.2.52, 2.7.8.25
   ATP + Dephospho-CoA <=> Adenine + 2'-(5''-triphosphoribosyl)-3'-dephospho-CoA  (cytosol)
   Genes: 1590_._382_._peg_._2559

Clavulanic acid biosynthesis
1. rxn03762 (rxn03762_c), EC 2.5.1.66
   L-Arginine + Glyceraldehyde3-phosphate <=> Phosphate + H+ + L-N2-(2-Carboxyethyl)arginine  (cytosol)
   Genes: 1590_._382_._peg_._158 or 1590_._382_._peg_._833

Synthesis and degradation of ketone bodies
1. acetyl-CoA:acetoacetyl-CoA C-acetyltransferase (thioester-hydrolysing, carboxymethyl-forming) (rxn01454_c), EC 2.3.3.10, 4.1.3.5
   H2O + Acetyl-CoA + Acetoacetyl-CoA => CoA + H+ + HMG-CoA  (cytosol)
   Genes: 1590_._382_._peg_._1949

Arachidonic acid metabolism
1. Glutathione: 15-HPETE oxidoreductase (rxn04841_c), EC 1.11.1.9
   2 GSH + 15(S)-HPETE <=> H2O + Oxidized glutathione + 15(S)-HETE  (cytosol)
   Genes: 1590_._382_._peg_._2170
2. Glutathione: 5-HPETE oxidoreductase (rxn04840_c), EC 1.11.1.9
   2 GSH + 5(S)-HPETE <=> H2O + Oxidized glutathione + 5-HETE  (cytosol)
   Genes: 1590_._382_._peg_._2170

Ether lipid metabolism
1. rxn07261 (rxn07261_c), EC 2.7.8.1
   CMP + 2 H+ + Plasmenylethanolamine <=> CDPethanolamine + 1-Alkenyl-2-acylglycerol  (cytosol)
   Genes: 1590_._382_._peg_._1570
2. CDPethanolamine:1-alkyl-2-acylglycerol ethanolaminephosphotransferase (rxn07100_c), EC 2.7.8.1
   CDPethanolamine + 1-Alkyl-2-acylglycerol <=> CMP + 2 H+ + 1-Alkyl-2-acylglycerophosphoethanolamine  (cytosol)
   Genes: 1590_._382_._peg_._1570

Lipoic acid metabolism
1. ATP:lipoate adenylyltransferase (rxn07584_c), EC 2.7.7.63
   ATP + Lipoate <=> PPi + Lipoyl-AMP  (cytosol)
   Genes: 1590_._382_._peg_._1511 or 1590_._382_._peg_._1817

succinoglycan biosynthesis
1. UDP galactose:undecaprenyl-phosphate galactose phosphotransferase (rxn01119_c), EC 2.7.8.6
   UDP-galactose + Undecaprenylphosphate <=> UMP + alpha-D-Galactosyl-diphosphoundecaprenol  (cytosol)
   Genes: 1590_._382_._peg_._1985 or 1590_._382_._peg_._2725 or 1590_._382_._peg_._463

Polycyclic aromatic hydrocarbon degradation
1. rxn03921 (rxn03921_c), EC 1.2.1.-
   H2O + NAD + 1-Hydroxy-2-naphthaldehyde <=> NADH + 2 H+ + 1-Hydroxy-2-naphthoate  (cytosol)
   Genes: 1590_._382_._peg_._522
2. 2-formylbenzoate:NAD+ oxidoreductase (rxn03915_c), EC 1.2.1.78
   H2O + NAD + o-Formylbenzoic acid <=> NADH + 2 H+ + Phthalate  (cytosol)
   Genes: 1590_._382_._peg_._522

Chloroalkane and chloroalkene degradation
1. trans-3-Chloro-2-propene-1-ol:NAD+ oxidoreductase (rxn14054_c), EC 1.1.1.1
   NAD + trans-3-Chloro-2-propene-1-ol <=> NADH + H+ + 3-Chloroallyl aldehyde  (cytosol)
   Genes: 1590_._382_._peg_._2244 or 1590_._382_._peg_._2679 or 1590_._382_._peg_._3009 or 1590_._382_._peg_._563 or 1590_._382_._peg_._688
2. cis-3-Chloro-2-propene-1-ol:NAD+ oxidoreductase (rxn14089_c), EC 1.1.1.1
   NAD + cis-3-Chloro-2-propene-1-ol <=> NADH + H+ + cis-3-Chloroallyl aldehyde  (cytosol)
   Genes: 1590_._382_._peg_._2244 or 1590_._382_._peg_._2679 or 1590_._382_._peg_._3009 or 1590_._382_._peg_._563 or 1590_._382_._peg_._688

Flavone and flavonol biosynthesis
1. S-Adenosyl-L-methionine:5,7,4'-trihydroxyflavone 4'-O-methyltransferase (rxn02548_c), EC 2.1.1.75
   S-Adenosyl-L-methionine + Apigenin <=> S-Adenosyl-homocysteine + H+ + Acacetin  (cytosol)
   Genes: 1590_._382_._peg_._2891 or 1590_._382_._peg_._3041

Butanoate metabolism
1. (R)-Acetoin racemase (rxn02115_c), EC 5.1.2.4
   ACTN <=> (S)-Acetoin  (cytosol)
   Genes: 1590_._382_._peg_._2970

rubber biosynthesis
1. Farnesyl diphosphate:Isopentenyl diphosphate farnesyl cistransferase (rxn03843_c), EC 2.5.1.-
   Isopentenyldiphosphate + Farnesyldiphosphate => PPi + H+ + trans,trans,cis-Geranylgeranyl diphosphate  (cytosol)
   Genes: 1590_._382_._peg_._1935

Nitrogen metabolism
1. nitrite:NADP+ oxidoreductase (rxn00572_c), EC 1.7.1.2, 1.7.1.3
   H2O + NADP + Nitrite <=> NADPH + H+ + Nitrate  (cytosol)
   Genes: 1590_._382_._peg_._2806

sophoraflavanone G biosynthesis
1. dimethylallyl-diphosphate:leachianone-G 2''-dimethylallyltransferase (rxn14090_c), EC 2.5.1.71
   DMAPP + Leachianone G <=> PPi + H+ + Sophoraflavanone G  (cytosol)
   Genes: 1590_._382_._peg_._370

galactitol degradation
1. galactitol-1-phosphate:NAD+ oxidoreductase (rxn03489_c), EC 1.1.1.251
   NAD + Galactitol 1-phosphate <=> NADH + L-Tagatose 6-phosphate  (cytosol)
   Genes: 1590_._382_._peg_._594

glycerol degradation V
1. Phosphoenolpyruvate:glycerone phosphotransferase (rxn00745_c), EC 2.7.1.121
   Phosphoenolpyruvate + Glycerone <=> Pyruvate + Glycerone-phosphate  (cytosol)
   Genes: 1590_._382_._peg_._1869 or 1590_._382_._peg_._1869 or 1590_._382_._peg_._1868 or (1590_._382_._peg_._1866 or 1590_._382_._peg_._1867)

Fatty Acid Degradation
1. primary_alcohol:NAD+ oxidoreductase (rxn05871_c), EC 1.1.1.1, 1.1.1.71
   NAD + 1-Alcohol <=> NADH + H+ + RCHO  (cytosol)
   Genes: 1590_._382_._peg_._2244 or 1590_._382_._peg_._2679 or 1590_._382_._peg_._3009 or 1590_._382_._peg_._563 or 1590_._382_._peg_._688
2. Acetyl-CoA:acetyl-CoA C-acetyltransferase (rxn00178_c), EC 2.3.1.9
   2 Acetyl-CoA => CoA + Acetoacetyl-CoA  (cytosol)

heterolactic fermentation
1. rxn11040 (rxn11040_c), EC 1.1.1.343, 1.1.1.44
   NAD + 6-Phospho-D-gluconate <=> NADH + CO2 + D-Ribulose5-phosphate  (cytosol)
   Genes: 1590_._382_._peg_._1242 or 1590_._382_._peg_._481

ATP biosynthesis
1. F(1)-ATPase (rxn10042_c), EC 3.6.3.14, 7.1.2.2
   ADP [cytosol] + Phosphate [cytosol] + 4 H+ [extracellular] <=> H2O [cytosol] + ATP [cytosol] + 3 H+ [cytosol]
   Genes: 1590_._382_._peg_._834 and 1590_._382_._peg_._835 and 1590_._382_._peg_._836 and 1590_._382_._peg_._837

D-Alanine metabolism
1. alanine racemase (rxn00283_c), EC 5.1.1.1
   L-Alanine <=> D-Alanine  (cytosol)
   Genes: 1590_._382_._peg_._2443 or 1590_._382_._peg_._1228
2. D-AlanineD-Alanine ligase (ADP-forming) (rxn00851_c), EC 6.3.2.4
   ATP + 2 D-Alanine => ADP + Phosphate + H+ + Ala-Ala  (cytosol)

Citrate cycle (TCA cycle)
1. (S)-malate hydro-lyase (fumarate-forming) (rxn00799_c), EC 4.2.1.2
   L-Malate <=> H2O + Fumarate  (cytosol)
   Genes: 1590_._382_._peg_._851

Lipopolysaccharide biosynthesis
1. CTP:3-deoxy-D-manno-octulosonate cytidylyltransferase (rxn02405_c), EC 2.7.7.38
   CTP + KDO => PPi + H+ + CMP-KDO  (cytosol)
   Genes: 1590_._382_._peg_._1934

superpathway of methylglyoxal degradation
1. D-lactate dehydrogenase (rxn08783_c), EC 1.1.-.-, 1.1.2.4, 1.1.5.-
   D-Lactate + Ubiquinone-8 => Pyruvate + Ubiquinol-8  (cytosol)
   Genes: 1590_._382_._peg_._1053 or 1590_._382_._peg_._1941

aerobic respiration I (cytochrome c)
1. dihydronicotinamide adenine dinucleotide-coenzyme Q reductase (rxn08975_c), EC 1.6.5.2, 1.6.5.3, 1.6.5.9
   NADH + H+ + Ubiquinone-8 => NAD + Ubiquinol-8  (cytosol)
   Genes: 1590_._382_._peg_._1265

dibenzothiophene desulfurization
1. 2'-hydroxybiphenyl-2-sulfinate sulfohydrolase (rxn05060_c), EC 3.13.1.3
   H2O + 2'-Hydroxybiphenyl-2-sulfinate <=> Sulfite + 2-Biphenylol  (cytosol)
   Genes: 1590_._382_._peg_._1873 or 1590_._382_._peg_._1887 or 1590_._382_._peg_._2376

lactose degradation II
1. 3-Ketolactose galactohydrolase (rxn03273_c), EC 3.2.1.23
   H2O + 3-Ketolactose <=> beta-D-Glucose + 3-Keto-beta-D-galactose  (cytosol)
   Genes: 1590_._382_._peg_._2120

Carotenoid biosynthesis
1. violaxanthin-neoxanthin isomerase (epoxide-opening) (rxn04757_c), EC 5.3.99.9
   Violaxanthin <=> Neoxanthin  (cytosol)
   Genes: 1590_._382_._peg_._1635 or 1590_._382_._peg_._2895
2. violaxanthin-neoxanthin isomerase (epoxide-opening) (rxn04760_c), EC 5.3.99.9
   9'-cis-Neoxanthin <=> 9-cis-Violaxanthin  (cytosol)
   Genes: 1590_._382_._peg_._1635 or 1590_._382_._peg_._2895

Cyanoamino acid metabolism
1. (Z)-phenylacetaldehyde-oxime hydro-lyase (rxn07454_c), EC 4.99.1.7
   (Z)-Phenylacetaldehyde oxime <=> H2O + Benzyl cyanide  (cytosol)
   Genes: 1590_._382_._peg_._2443

ophiobolin F biosynthesis
1. geranylgeranyl-diphosphate:isopentenyl-diphosphate transtransferase (rxn05287_c), EC 2.5.1.81
   Isopentenyldiphosphate + Geranylgeranyl diphosphate => PPi + H+ + pendp  (cytosol)
   Genes: (1590_._382_._peg_._3226 or 1590_._382_._peg_._897) or 1590_._382_._peg_._896

Metabolism of xenobiotics by cytochrome P450
1. Trichloroethanol:NAD+ oxidoreductase (rxn04908_c), EC 1.1.1.1
   NADH + H+ + Chloral hydrate <=> H2O + NAD + Trichloroethanol  (cytosol)
   Genes: 1590_._382_._peg_._2244 or 1590_._382_._peg_._2679 or 1590_._382_._peg_._3009 or 1590_._382_._peg_._563 or 1590_._382_._peg_._688

Glycosphingolipid biosynthesis - ganglio series
1. CMP-N-acetylneuraminate:alpha-N-acetylneuraminyl-2,3-beta-D-galactoside alpha-2,8-N-acetylneuraminyltransferase (rxn06735_c), EC 2.4.99.8
   CMP-N-acetylneuraminate + GM3 <=> CMP + H+ + GD3  (cytosol)
   Genes: 1590_._382_._peg_._2952
2. D-Galactosyl-N-acetyl-D-galactosaminyl-(N-acetylneuraminyl)-D- galactosyl-D-glucosylceramide galactohydrolase (rxn11612_c), EC 3.2.1.23
   H2O + GM1 <=> Galactose + GM2  (cytosol)
   Genes: 1590_._382_._peg_._2120

Benzoate degradation
1. 4-Carboxymuconolactone carboxy-lyase (rxn02483_c), EC 4.1.1.44
   H+ + 4-Carboxymuconolactone => CO2 + 3-oxoadipate-enol-lactone  (cytosol)
   Genes: 1590_._382_._peg_._1112 or 1590_._382_._peg_._2922
2. 4-hydroxybenzoate,NADPH:oxygen oxidoreductase (1-hydroxylating, decarboxylating) (rxn00963_c), EC 1.14.13.64
   H2O + NADP + CO2 + Quinol => NADPH + O2 + 2 H+ + 4-Hydroxybenzoate  (cytosol)

L-methionine salvage from L-homocysteine
1. S-methylmethionine homocysteine transmethylase (rxn08703_c), EC 2.1.1.10
   Homocysteine + S-Methyl-L-methionine <=> 2 L-Methionine + H+  (cytosol)
   Genes: 1590_._382_._peg_._2266

Zeatin biosynthesis
1. 2-Isopentenyl-diphosphate:ATP delta2-isopentenyltransferase (rxn07841_c), EC 2.5.1.-, 2.5.1.112
   ATP + DMAPP <=> PPi + H+ + Isopentenyl-ATP  (cytosol)
   Genes: 1590_._382_._peg_._2785
2. 2-Isopentenyl-diphosphate:ADP delta2-isopentenyltransferase (rxn07842_c), EC 2.5.1.-, 2.5.1.112
   ADP + DMAPP <=> PPi + H+ + Isopentenyl-ADP  (cytosol)
   Genes: 1590_._382_._peg_._2785

L-lysine biosynthesis V
1. rxn04658 (rxn04658_c), EC 1.2.1.-
   NADPH + H+ + N2-Acetyl-L-aminoadipyl-delta-phosphate => NADP + Phosphate + N2-Acetyl-L-aminoadipate semialdehyde  (cytosol)
   Genes: 1590_._382_._peg_._522

Sesquiterpenoid and triterpenoid biosynthesis
1. (2E,6E)-farnesyl-diphosphate lyase [(3E,6E)-alpha-farnesene-forming] (rxn14294_c), EC 4.2.3.46
   Farnesyldiphosphate <=> PPi + H+ + alpha-Farnesene  (cytosol)
   Genes: 1590_._382_._peg_._1921

Drug metabolism - other enzymes
1. 5-fluorouridine monophosphate:diphosphate phospho-alpha-D-ribosyl-transferase (rxn11759_c), EC 2.4.2.10
   PRPP + 5-FU <=> PPi + 5-Fluorouridine monophosphate  (cytosol)
   Genes: 1590_._382_._peg_._1520
2. 5'-deoxy-5-fluorocytidine aminohydrolase (rxn11749_c), EC 3.5.4.5
   H2O + H+ + 5'-Deoxy-5-fluorocytidine <=> NH3 + Doxifluridine  (cytosol)
   Genes: 1590_._382_._peg_._2949

Styrene degradation
1. AMID5 (rxn03839_c), EC 3.5.1.4
   H2O + Acrylamide => NH3 + Acrylate  (cytosol)
   Genes: 1590_._382_._peg_._210

C5-Branched dibasic acid metabolism
1. methyloxaloacetate carboxy-lyase (2-oxobutanoate-forming) (rxn00736_c), EC 4.1.1.3
   CO2 + 2-Oxobutyrate <=> H+ + Methyloxaloacetate  (cytosol)
   Genes: 1590_._382_._peg_._3075

Tyrosine metabolism
1. 4-Hydroxyphenylpyruvate:oxygen oxidoreductase (decarboxylating) (rxn00033_c), EC 1.2.3.13
   O2 + 2 p-hydroxyphenylpyruvate <=> 2 CO2 + 2 4-Hydroxyphenylacetate  (cytosol)
   Genes: 1590_._382_._peg_._1071 or 1590_._382_._peg_._1073 or 1590_._382_._peg_._1828 or 1590_._382_._peg_._622 or 1590_._382_._peg_._624
2. 3,4-Dihydroxyphenylethyleneglycol:NAD+ oxidoreductase (rxn03333_c), EC 1.1.1.1
   NAD + 3,4-Dihydroxyphenylethyleneglycol <=> NADH + H+ + 3,4-Dihydroxymandelaldehyde  (cytosol)
   Genes: 1590_._382_._peg_._2244 or 1590_._382_._peg_._2679 or 1590_._382_._peg_._3009 or 1590_._382_._peg_._563 or 1590_._382_._peg_._688

sedoheptulose bisphosphate bypass
1. ATP:Sedoheptulose 7-phosphate 1-phosphotransferase (rxn01343_c), EC 2.7.1.11
   ATP + Sedoheptulose7-phosphate <=> ADP + H+ + Sedoheptulose 1,7-bisphosphate  (cytosol)
   Genes: 1590_._382_._peg_._2625 or (1590_._382_._peg_._2545 or 1590_._382_._peg_._937)

pentose phosphate pathway (oxidative branch) I
1. D-glucose-6-phosphate:NADP+ 1-oxidoreductase (rxn00604_c), EC 1.1.1.363, 1.1.1.49
   NADP + D-glucose-6-phosphate <=> NADPH + H+ + 6-phospho-D-glucono-1-5-lactone  (cytosol)
   Genes: 1590_._382_._peg_._1786

superpathway of pentose and pentitol degradation
1. D-Arabinonate hydro-lyase (rxn02172_c), EC 4.2.1.5
   D-Arabinonate <=> H2O + 2-Dehydro-3-deoxy-D-xylonate  (cytosol)
   Genes: 1590_._382_._peg_._1845

L-leucine degradation I
1. 4-methyl-2-oxopentanoate:NAD+ oxidoreductase (CoA-mehtylpropanoylating) (rxn01207_c), EC 1.2.1.25
   NAD + CoA + 4MOP => NADH + CO2 + Isovaleryl-CoA  (cytosol)

L-isoleucine degradation I
1. (S)-3-methyl-2-oxopentanoate:NAD+ 2-oxidoreductase (CoA-methylbutanoylating) (rxn02269_c), EC 1.2.1.-, 1.2.1.25
   NAD + CoA + 3MOP => NADH + CO2 + 2-Methylbutyryl-CoA  (cytosol)

enterobacterial common antigen biosynthesis
1. UDP-N-acetyl-D-glucosamine:undecaprenyl-phosphate N-acetyl-D-glucosamine phosphotransferase (rxn08040_c), EC 2.7.8.33
   UDP-N-acetylglucosamine + Undecaprenylphosphate => UMP + Undecaprenyl diphospho N-acetyl-glucosamine  (cytosol)

superpathway of ergosterol biosynthesis I
1. Squalene synthase (rxn04147_c), EC 2.5.1.21
   NADP + 2 PPi + H+ + Supraene => NADPH + 2 Farnesyldiphosphate  (cytosol)